One subsystem of Lactobacillus_reuteri_CF48_3A_ (opencobra/cobratoolbox), a genome-scale metabolic model of Limosilactobacillus reuteri CF48-3A: 11 reactions and 19 genes.

1. acetaldehyde dehydrogenase (acetylating), EC 1.2.1.10
   acetaldehyde + CoA + NAD+ <=> Acetyl-CoA + H+ + NADH  (cytosol)
   Genes: 525341.3.peg.575

2. Acetyl-CoA:carbon-dioxide ligase (ADP-forming)
   Acetyl-CoA + Carboxybiotin-carboxyl-carrier protein => Holocarboxylase (biotin covalent bound to Lys residue of apoC) + Malonyl-CoA  (cytosol)
   Genes: 525341.3.peg.1438 and 525341.3.peg.1439

3. phosphotransacetylase, EC 2.3.1.8
   Acetyl-CoA + phosphate <=> Acetyl phosphate + CoA  (cytosol)
   Genes: 525341.3.peg.493

4. acetate kinase, EC 2.7.2.1, 2.7.2.15
   acetate + ATP <=> Acetyl phosphate + ADP  (cytosol)
   Genes: 525341.3.peg.1472 or 525341.3.peg.48

5. alcohol dehydrogenase (glycerol), EC 1.1.1.21, 1.1.1.72
   D-Glyceraldehyde + H+ + NADH <=> Glycerol + NAD+  (cytosol)
   Genes: 525341.3.peg.1712 or 525341.3.peg.575 or 525341.3.peg.689

6. D-Lactate dehydrogenase irreversible
   2 Ferricytochrome c + (R)-lactate => 2 Ferrocytochrome C + 2 H+ + pyruvate  (cytosol)
   Genes: 525341.3.peg.1798 or 525341.3.peg.250 or 525341.3.peg.90 or 525341.3.peg.976

7. D-Lactate Dehydrogenase, EC 1.1.1.28
   (R)-lactate + NAD+ <=> H+ + NADH + pyruvate  (cytosol)
   Genes: 525341.3.peg.1798 or 525341.3.peg.250 or 525341.3.peg.90 or 525341.3.peg.976

8. D-lactate dehydrogenase
   (R)-lactate + Ubiquinone-8 => pyruvate + Ubiquinol-8  (cytosol)
   Genes: 525341.3.peg.1798 or 525341.3.peg.250 or 525341.3.peg.90 or 525341.3.peg.976

9. L-Lactate dehydrogenase, irreversible
   2 Ferricytochrome c + (S)-lactate => 2 Ferrocytochrome C + 2 H+ + pyruvate  (cytosol)
   Genes: 525341.3.peg.1102 or 525341.3.peg.1617 or (525341.3.peg.387 and 525341.3.peg.652) or 525341.3.peg.683 or 525341.3.peg.783 or 525341.3.peg.948

10. L-Lactate dehydrogenase (ubiquinone), EC 1.1.2.3
   (S)-lactate + Ubiquinone-8 => pyruvate + Ubiquinol-8  (cytosol)
   Genes: 525341.3.peg.1102 or 525341.3.peg.1617 or (525341.3.peg.387 and 525341.3.peg.652) or 525341.3.peg.683 or 525341.3.peg.783 or 525341.3.peg.948

11. L-Lactate dehydrogenase (menaquinone), EC 1.1.2.3
   (S)-lactate + Menaquinone 8 => Menaquinol 8 + pyruvate  (cytosol)
   Genes: 525341.3.peg.1102 or 525341.3.peg.1617 or (525341.3.peg.387 and 525341.3.peg.652) or 525341.3.peg.683 or 525341.3.peg.783 or 525341.3.peg.948

Genes: 525341.3.peg.575, 525341.3.peg.1438, 525341.3.peg.1439, 525341.3.peg.1472, 525341.3.peg.48, 525341.3.peg.1712, 525341.3.peg.689, 525341.3.peg.1798, 525341.3.peg.250, 525341.3.peg.90, 525341.3.peg.976, 525341.3.peg.1102, 525341.3.peg.1617, 525341.3.peg.387, 525341.3.peg.652, 525341.3.peg.683, 525341.3.peg.783, 525341.3.peg.948, 525341.3.peg.493

Subsystem: Pyruvate metabolism